Glutamate metabolism in Enterococcus pallens DSM 15690
Subsystem of AGORA2 Enterococcus pallens DSM 15690, a genome-scale metabolic model of Enterococcus pallens DSM 15690, version 2.01. It holds 6 reactions and 9 genes.

1. D-alanine transaminase (ALATA_D), EC 2.6.1.21
   2-Oxoglutarate + D-alanine <=> D-Glutamate + Pyruvate  (cytosol)
   Genes: RV10_RS00335 or RV10_RS08150

2. glutamate racemase (GLUR), EC 5.1.1.3
   D-Glutamate <=> L-glutamate  (cytosol)
   Genes: RV10_RS04095

3. Glutamine Synthetase (GLNS), EC 6.3.1.2
   ATP + L-glutamate + Ammonium => ADP + L-glutamine + H+ + phosphate  (cytosol)
   Genes: RV10_RS05685

4. L-Glutamate:NADP+ oxidoreductase (transaminating) (GLUOX), EC 1.4.1.13
   2 L-glutamate + NADP+ <=> 2-Oxoglutarate + L-glutamine + H+ + NADPH  (cytosol)
   Genes: (RV10_RS21100 or RV10_RS00855) and RV10_RS00850

5. glutamate dehydrogenase (NADP) (GLUDy), EC 1.4.1.4
   L-glutamate + H2O + NADP+ <=> 2-Oxoglutarate + H+ + NADPH + Ammonium  (cytosol)
   Genes: RV10_RS18185

6. Glutamate Decarboxylase (GLUDC), EC 4.1.1.15
   L-glutamate + H+ => 4-Aminobutanoate + CO2  (cytosol)
   Genes: RV10_RS08080

Genes: RV10_RS00335, RV10_RS08150, RV10_RS05685, RV10_RS08080, RV10_RS18185, RV10_RS21100, RV10_RS00855, RV10_RS00850, RV10_RS04095